Glutathione metabolism - Amycolatopsis sp. TNS106
KEGG pathway amys00480
Organism: Amycolatopsis sp. TNS106 (Prokaryotes > Bacteria > Actinomycetota > Amycolatopsis)
Projected from a reference pathway through KEGG orthologs, so not all of it need apply to this organism.
Only part of this genome's gene assignments is listed here.
Class: Metabolism > Metabolism of other amino acids

## Reactions
* L-Glutamate => gamma-L-Glutamyl-L-cysteine. ATP + L-Glutamate + L-Cysteine <=> ADP + Orthophosphate + gamma-L-Glutamyl-L-cysteine (R00894, EC 6.3.2.2). Catalysed by glutamate---cysteine ligase / carboxylate-amine ligase: CVV72_17015.
* Cys-Gly => Glycine + L-Cysteine. Cys-Gly + H2O <=> L-Cysteine + Glycine (R00899, EC 3.4.11.2). Catalysed by aminopeptidase N: pepN (CVV72_19545).
* R-S-Cysteinylglycine => S-Substituted L-cysteine + Glycine. R-S-Cysteinylglycine + H2O <=> S-Substituted L-cysteine + Glycine (R04951, EC 3.4.11.2). Catalysed by aminopeptidase N: pepN.
